A KEGG organism pathway
Organism: Streptomyces bungoensis E-12
Projected from a reference pathway through KEGG orthologs, so not all of it need apply to this organism.
Only part of this genome's gene assignments is listed here.

[Reaction sequence 1 (genes listed for only part of it)]
1. D-Fructose 6-phosphate <=> D-Glucosamine 6-phosphate. Reaction R00768.
2. D-Glucosamine 6-phosphate <=> alpha-D-Glucosamine 1-phosphate. Reaction R02060.
3. alpha-D-Glucosamine 1-phosphate <=> N-Acetyl-alpha-D-glucosamine 1-phosphate. Acetyl-CoA + alpha-D-Glucosamine 1-phosphate <=> CoA + N-Acetyl-alpha-D-glucosamine 1-phosphate (R05332, EC 2.3.1.157). Catalysed by bifunctional UDP-N-acetylglucosamine pyrophosphorylase / glucosamine-1-phosphate N-acetyltransferase: glmU (ACETH9_28920).
4. N-Acetyl-alpha-D-glucosamine 1-phosphate <=> UDP-N-acetyl-alpha-D-glucosamine. UTP + N-Acetyl-alpha-D-glucosamine 1-phosphate <=> Diphosphate + UDP-N-acetyl-alpha-D-glucosamine (R00416, EC 2.7.7.23). Catalysed by bifunctional UDP-N-acetylglucosamine pyrophosphorylase / glucosamine-1-phosphate N-acetyltransferase: glmU.

[Reaction sequence 2 (genes listed for only part of it)]
1. Glycine + Lipoylprotein <=> [Protein]-S8-aminomethyldihydrolipoyllysine + CO2. Reaction R03425.
2. [Protein]-S8-aminomethyldihydrolipoyllysine + Tetrahydrofolate <=> Dihydrolipoylprotein + 5,10-Methylenetetrahydrofolate + Ammonia (R04125, EC 2.1.2.10). Catalysed by glycine cleavage system T protein (aminomethyltransferase): gcvT (ACETH9_50450).
3. Dihydrolipoylprotein <=> Lipoylprotein. Dihydrolipoylprotein + NAD+ <=> Lipoylprotein + NADH + H+ (R03815, EC 1.8.1.4). Catalysed by dihydrolipoyl dehydrogenase: lpdA (ACETH9_19800).
4. From the substrate of step 2: Glycine + Tetrahydrofolate <=> Ammonia + 5,10-Methylenetetrahydrofolate. Glycine + Tetrahydrofolate + NAD+ <=> 5,10-Methylenetetrahydrofolate + Ammonia + CO2 + NADH + H+ (R01221, EC 1.4.1.27). Catalysed by dihydrolipoyl dehydrogenase: lpdA; glycine cleavage system T protein (aminomethyltransferase): gcvT.

[Reaction sequence 3 (genes listed for only part of it)]
1. beta-D-Glucose 6-phosphate <=> D-Glucono-1,5-lactone 6-phosphate. Reaction R02736 or R10907.
2. D-Glucono-1,5-lactone 6-phosphate <=> 6-Phospho-D-gluconate. Reaction R02035.
3. 6-Phospho-D-gluconate <=> D-Ribulose 5-phosphate. 6-Phospho-D-gluconate + NADP+ <=> D-Ribulose 5-phosphate + CO2 + NADPH + H+ (R01528, EC 1.1.1.44). Catalysed by 6-phosphogluconate dehydrogenase: gnd_1 (ACETH9_35500), gnd_2 (ACETH9_61880), gndA (ACETH9_65010). Alternatively: 6-Phospho-D-gluconate + NAD+ <=> D-Ribulose 5-phosphate + CO2 + NADH + H+ (R10221, EC 1.1.1.343). Catalysed by 6-phosphogluconate dehydrogenase: gnd_1, gnd_2, gndA.

[Further reactions]
Acetaldehyde <=> Acetyl-CoA. Acetaldehyde + CoA + NAD+ <=> Acetyl-CoA + NADH + H+ (R00228, EC 1.2.1.10). Catalysed by acetaldehyde dehydrogenase / alcohol dehydrogenase: adhE (ACETH9_09310).
Phosphoenolpyruvate <=> Oxaloacetate. Orthophosphate + Oxaloacetate <=> H2O + Phosphoenolpyruvate + CO2 (R00345, EC 4.1.1.31). Catalysed by phosphoenolpyruvate carboxylase: ppc (ACETH9_28980).
Succinate <=> Succinyl-CoA. ATP + Succinate + CoA <=> ADP + Orthophosphate + Succinyl-CoA (R00405, EC 6.2.1.5). Catalysed by succinyl-CoA synthetase alpha subunit: sucD (ACETH9_43900); succinyl-CoA synthetase beta subunit: sucC (ACETH9_43890).
2-Oxoglutarate <=> L-Glutamate. L-Glutamate + NADP+ + H2O <=> 2-Oxoglutarate + Ammonia + NADPH + H+ (R00248, EC 1.4.1.13). Catalysed by glutamate synthase (NADPH) large chain: gltB (ACETH9_18260).
D-Glyceraldehyde 3-phosphate <=> Glycerone phosphate (R01015, EC 5.3.1.1). Catalysed by triosephosphate isomerase (TIM): tpiA (ACETH9_17490).
7,8-Dihydroneopterin <=> 6-(Hydroxymethyl)-7,8-dihydropterin. 7,8-Dihydroneopterin <=> Glycolaldehyde + 6-(Hydroxymethyl)-7,8-dihydropterin (R03504, EC 4.1.2.25). Catalysed by 7,8-dihydroneopterin aldolase/epimerase/oxygenase: folB (ACETH9_39770).
6-(Hydroxymethyl)-7,8-dihydropterin <=> 6-Hydroxymethyl-7,8-dihydropterin diphosphate. ATP + 6-(Hydroxymethyl)-7,8-dihydropterin <=> AMP + 6-Hydroxymethyl-7,8-dihydropterin diphosphate (R03503, EC 2.7.6.3). Catalysed by 2-amino-4-hydroxy-6-hydroxymethyldihydropteridine diphosphokinase: folK (ACETH9_39760).
6-(Hydroxymethyl)-7,8-dihydropterin <=> Dihydropteroate. 6-(Hydroxymethyl)-7,8-dihydropterin + 4-Aminobenzoate <=> Dihydropteroate + H2O (R03066, EC 2.5.1.15). Catalysed by dihydropteroate synthase: folP_1 (ACETH9_39790).
6-Hydroxymethyl-7,8-dihydropterin diphosphate <=> Dihydropteroate. 6-Hydroxymethyl-7,8-dihydropterin diphosphate + 4-Aminobenzoate <=> Diphosphate + Dihydropteroate (R03067, EC 2.5.1.15). Catalysed by dihydropteroate synthase: folP_1.
L-Methionine <=> S-Adenosyl-L-methionine. Orthophosphate + Diphosphate + S-Adenosyl-L-methionine <=> ATP + L-Methionine + H2O (R00177, EC 2.5.1.6). Catalysed by S-adenosylmethionine synthetase: metK (ACETH9_12510).
S-Methyl-5-thio-D-ribose 1-phosphate <=> S-Methyl-5-thio-D-ribulose 1-phosphate (R04420, EC 5.3.1.23). Catalysed by methylthioribose-1-phosphate isomerase: mtnA (ACETH9_27800).
Cobalt-sirohydrochlorin <=> Cobalt-factor III. Cobalt-sirohydrochlorin + S-Adenosyl-L-methionine <=> Cobalt-factor III + S-Adenosyl-L-homocysteine (R05808, EC 2.1.1.151). Catalysed by precorrin-2/cobalt-factor-2 C20-methyltransferase: cobI (ACETH9_16440).
Cobalt-factor III <=> Cobalt-precorrin 4. S-Adenosyl-L-methionine + Cobalt-factor III + Reduced acceptor <=> S-Adenosyl-L-homocysteine + Cobalt-precorrin 4 + Acceptor (R11580, EC 2.1.1.272). Catalysed by cobalt-precorrin 5A hydrolase / cobalt-factor III methyltransferase / precorrin-3B C17-methyltransferase: cobJ (ACETH9_16480).
Cobalt-precorrin 5A <=> Cobalt-precorrin 5B. Cobalt-precorrin 5A + H2O <=> Cobalt-precorrin 5B + Acetaldehyde (R07772, EC 3.7.1.12). Catalysed by cobalt-precorrin 5A hydrolase / cobalt-factor III methyltransferase / precorrin-3B C17-methyltransferase: cobJ.
5'-Phosphoribosyl-N-formylglycinamide <=> 2-(Formamido)-N1-(5'-phosphoribosyl)acetamidine. ATP + 5'-Phosphoribosyl-N-formylglycinamide + L-Glutamine + H2O <=> ADP + Orthophosphate + 2-(Formamido)-N1-(5'-phosphoribosyl)acetamidine + L-Glutamate (R04463, EC 6.3.5.3). Catalysed by phosphoribosylformylglycinamidine synthase subunit PurL: purL (ACETH9_34100).
2-(Formamido)-N1-(5'-phosphoribosyl)acetamidine <=> Aminoimidazole ribotide. ATP + 2-(Formamido)-N1-(5'-phosphoribosyl)acetamidine <=> ADP + Orthophosphate + Aminoimidazole ribotide (R04208, EC 6.3.3.1). Catalysed by phosphoribosylformylglycinamidine cyclo-ligase: purM (ACETH9_34050).
Pyruvate <=> (S)-2-Acetolactate. (S)-2-Acetolactate + CO2 <=> 2 Pyruvate (R00226, EC 2.2.1.6). Catalysed by acetolactate synthase I/III small subunit: ilvN (ACETH9_50900).
2-Oxobutanoate <=> (S)-2-Aceto-2-hydroxybutanoate. Pyruvate + 2-Oxobutanoate <=> (S)-2-Aceto-2-hydroxybutanoate + CO2 (R08648, EC 2.2.1.6). Catalysed by acetolactate synthase I/III small subunit: ilvN.
Phosphoenolpyruvate <=> Pyruvate. ATP + Pyruvate <=> ADP + Phosphoenolpyruvate (R00200, EC 2.7.1.40). Catalysed by pyruvate kinase: pyk_1 (ACETH9_18160), pyk_2 (ACETH9_49910).
Precorrin 2 <=> Precorrin 3A. S-Adenosyl-L-methionine + Precorrin 2 <=> S-Adenosyl-L-homocysteine + Precorrin 3A + H+ (R03948, EC 2.1.1.130). Catalysed by precorrin-2/cobalt-factor-2 C20-methyltransferase: cobI.
Precorrin 3B <=> Precorrin 4. S-Adenosyl-L-methionine + Precorrin 3B <=> S-Adenosyl-L-homocysteine + Precorrin 4 (R05180, EC 2.1.1.131). Catalysed by cobalt-precorrin 5A hydrolase / cobalt-factor III methyltransferase / precorrin-3B C17-methyltransferase: cobJ.
3-(Imidazol-4-yl)-2-oxopropyl phosphate <=> L-Histidinol phosphate. L-Histidinol phosphate + 2-Oxoglutarate <=> 3-(Imidazol-4-yl)-2-oxopropyl phosphate + L-Glutamate (R03243, EC 2.6.1.9). Catalysed by histidinol-phosphate aminotransferase: hisC_1 (ACETH9_07540), cobC (ACETH9_16510), ACETH9_18530, hisC_2 (ACETH9_34960).
L-Histidinol phosphate <=> L-Histidinol. L-Histidinol phosphate + H2O <=> L-Histidinol + Orthophosphate (R03013, EC 3.1.3.15). Catalysed by histidinol-phosphatase: hisN (ACETH9_47930).
L-Glutamate <=> L-Glutamyl-tRNA(Glu). tRNA(Glu) + L-Glutamate + ATP <=> L-Glutamyl-tRNA(Glu) + Diphosphate + AMP (R05578, EC 6.1.1.17). Catalysed by glutamyl-tRNA synthetase: gltX (ACETH9_51280).
Porphobilinogen <=> Hydroxymethylbilane. 4 Porphobilinogen + H2O <=> Hydroxymethylbilane + 4 Ammonia (R00084, EC 2.5.1.61). Catalysed by hydroxymethylbilane synthase: hemC_1 (ACETH9_05230), hemC_2 (ACETH9_40420).
Uroporphyrinogen III <=> Coproporphyrinogen III. Uroporphyrinogen III <=> Coproporphyrinogen III + 4 CO2 (R03197, EC 4.1.1.37). Catalysed by uroporphyrinogen decarboxylase: hemE (ACETH9_56550).
(2S,4S)-4-Hydroxy-2,3,4,5-tetrahydrodipicolinate <=> 2,3,4,5-Tetrahydrodipicolinate. 2,3,4,5-Tetrahydrodipicolinate + NAD+ + H2O <=> (2S,4S)-4-Hydroxy-2,3,4,5-tetrahydrodipicolinate + NADH + H+ (R04198, EC 1.17.1.8). Catalysed by 4-hydroxy-tetrahydrodipicolinate reductase: dapB (ACETH9_53320).
(2S,4S)-4-Hydroxy-2,3,4,5-tetrahydrodipicolinate <=> 2,3,4,5-Tetrahydrodipicolinate. 2,3,4,5-Tetrahydrodipicolinate + NADP+ + H2O <=> (2S,4S)-4-Hydroxy-2,3,4,5-tetrahydrodipicolinate + NADPH + H+ (R04199, EC 1.17.1.8). Catalysed by 4-hydroxy-tetrahydrodipicolinate reductase: dapB.
LL-2,6-Diaminoheptanedioate <=> meso-2,6-Diaminoheptanedioate (R02735, EC 5.1.1.7). Catalysed by diaminopimelate epimerase: dapF (ACETH9_53790).
2,3,4,5-Tetrahydrodipicolinate <=> N-Succinyl-2-L-amino-6-oxoheptanedioate. Succinyl-CoA + 2,3,4,5-Tetrahydrodipicolinate + H2O <=> CoA + N-Succinyl-2-L-amino-6-oxoheptanedioate (R04365, EC 2.3.1.117). Catalysed by 2,3,4,5-tetrahydropyridine-2,6-dicarboxylate N-succinyltransferase: dapD (ACETH9_17160).
Phenylacetic acid <=> Phenylacetyl-CoA. ATP + Phenylacetic acid + CoA <=> AMP + Diphosphate + Phenylacetyl-CoA (R02539, EC 6.2.1.30). Catalysed by phenylacetate-CoA ligase: paaF (ACETH9_60670).
Phenylacetyl-CoA <=> 2-(1,2-Epoxy-1,2-dihydrophenyl)acetyl-CoA. Phenylacetyl-CoA + Oxygen + NADPH + H+ <=> 2-(1,2-Epoxy-1,2-dihydrophenyl)acetyl-CoA + H2O + NADP+ (R09838, EC 1.14.13.149). Catalysed by ring-1,2-phenylacetyl-CoA epoxidase subunit PaaD: paaJ (ACETH9_60720).
Nicotinate D-ribonucleotide <=> Deamino-NAD+. ATP + Nicotinate D-ribonucleotide <=> Diphosphate + Deamino-NAD+ (R03005, EC 2.7.7.18). Catalysed by nicotinate-nucleotide adenylyltransferase: nadD (ACETH9_23200).
4-Methyl-2-oxopentanoate + Thiamin diphosphate <=> 3-Methyl-1-hydroxybutyl-ThPP + CO2 (R07601, EC 1.2.4.4). Catalysed by 2-oxoisovalerate dehydrogenase E1 component subunit alpha: pdhA_1 (ACETH9_36160), pdhA_2 (ACETH9_36290).
3-Methyl-1-hydroxybutyl-ThPP + Enzyme N6-(lipoyl)lysine <=> [Dihydrolipoyllysine-residue (2-methylpropanoyl)transferase] S-(3-methylbutanoyl)dihydrolipoyllysine + Thiamin diphosphate (R07602, EC 1.2.4.4). Catalysed by 2-oxoisovalerate dehydrogenase E1 component subunit alpha: pdhA_1, pdhA_2.
Enzyme N6-(dihydrolipoyl)lysine <=> Enzyme N6-(lipoyl)lysine. Enzyme N6-(dihydrolipoyl)lysine + NAD+ <=> Enzyme N6-(lipoyl)lysine + NADH + H+ (R07618, EC 1.8.1.4). Catalysed by dihydrolipoyl dehydrogenase: lpdA.
N-Acetyl-L-glutamate <=> N-Acetyl-L-glutamate 5-phosphate. ATP + N-Acetyl-L-glutamate <=> ADP + N-Acetyl-L-glutamate 5-phosphate (R02649, EC 2.7.2.8). Catalysed by acetylglutamate kinase: argB (ACETH9_13610).
N-Acetyl-L-glutamate 5-phosphate <=> N-Acetyl-L-glutamate 5-semialdehyde. N-Acetyl-L-glutamate 5-semialdehyde + Orthophosphate + NADP+ <=> N-Acetyl-L-glutamate 5-phosphate + NADPH + H+ (R03443, EC 1.2.1.38). Catalysed by N-acetyl-gamma-glutamyl-phosphate reductase: argC (ACETH9_13630).
Pantetheine 4'-phosphate <=> Dephospho-CoA. ATP + Pantetheine 4'-phosphate <=> Diphosphate + Dephospho-CoA (R03035, EC 2.7.7.3). Catalysed by pantetheine-phosphate adenylyltransferase: coaD (ACETH9_51520).
2-Dehydro-3-deoxy-D-arabino-heptonate 7-phosphate <=> 3-Dehydroquinate. 2-Dehydro-3-deoxy-D-arabino-heptonate 7-phosphate <=> 3-Dehydroquinate + Orthophosphate (R03083, EC 4.2.3.4). Catalysed by 3-dehydroquinate synthase: aroB (ACETH9_12690).
Acetate <=> Acetyl-CoA. ATP + Acetate + CoA <=> AMP + Diphosphate + Acetyl-CoA (R00235, EC 6.2.1.1). Catalysed by acetyl-CoA synthetase: acs_1 (ACETH9_39290), ibuL (ACETH9_57910), acsA (ACETH9_65520).
Orotate + 5-Phospho-alpha-D-ribose 1-diphosphate <=> Orotidine 5'-phosphate. Orotidine 5'-phosphate + Diphosphate <=> Orotate + 5-Phospho-alpha-D-ribose 1-diphosphate (R01870, EC 2.4.2.10). Catalysed by orotate phosphoribosyltransferase: pyrE (ACETH9_38070).
(2S)-Lactyl-2-diphospho-5'-guanosine + 7,8-Didemethyl-8-hydroxy-5-deazariboflavin <=> Coenzyme F420-0. 7,8-Didemethyl-8-hydroxy-5-deazariboflavin + (2S)-Lactyl-2-diphospho-5'-guanosine <=> Coenzyme F420-0 + GMP (R09398, EC 2.7.8.28). Catalysed by LPPG:FO 2-phospho-L-lactate transferase: cofD (ACETH9_28020).
7,8-Diaminononanoate <=> Dethiobiotin. ATP + 7,8-Diaminononanoate + CO2 <=> ADP + Orthophosphate + Dethiobiotin (R03182, EC 6.3.3.3). Catalysed by dethiobiotin synthetase: bioD (ACETH9_10320).
Allantoate <=> Urea. Allantoate + H2O <=> (S)-Ureidoglycolate + Urea (R02422, EC 3.5.3.4). Catalysed by allantoicase: alc (ACETH9_58300).
D-Glucose 1-phosphate <=> ADP-glucose. ATP + D-Glucose 1-phosphate <=> Diphosphate + ADP-glucose (R00948, EC 2.7.7.27). Catalysed by glucose-1-phosphate adenylyltransferase: glgC (ACETH9_65060).
L-Tyrosine <=> 3-(4-Hydroxyphenyl)pyruvate. L-Tyrosine + 2-Oxoglutarate <=> 3-(4-Hydroxyphenyl)pyruvate + L-Glutamate (R00734, EC 2.6.1.9). Catalysed by histidinol-phosphate aminotransferase: hisC_1, cobC, ACETH9_18530, hisC_2.
4-Fumarylacetoacetate <=> Acetoacetate + Fumarate. Acetoacetate + Fumarate <=> 4-Fumarylacetoacetate + H2O (R01364, EC 3.7.1.2). Catalysed by fumarylacetoacetase: fahA (ACETH9_41540).
GTP <=> (8S)-3',8-Cyclo-7,8-dihydroguanosine 5'-triphosphate. GTP + S-Adenosyl-L-methionine + Reduced acceptor <=> (8S)-3',8-Cyclo-7,8-dihydroguanosine 5'-triphosphate + 5'-Deoxyadenosine + L-Methionine + Acceptor (R09394, EC 4.1.99.22). Catalysed by GTP 3',8-cyclase: moaA (ACETH9_16160).
8-Amino-7-(carboxyamino)nonanoate <=> Dethiobiotin. 8-Amino-7-(carboxyamino)nonanoate + ATP <=> Dethiobiotin + ADP + Orthophosphate (R12934, EC 6.3.3.3). Catalysed by dethiobiotin synthetase: bioD.
L-Glutamate + L-Cysteine <=> gamma-L-Glutamyl-L-cysteine. ATP + L-Glutamate + L-Cysteine <=> ADP + Orthophosphate + gamma-L-Glutamyl-L-cysteine (R00894, EC 6.3.2.2). Catalysed by glutamate---cysteine ligase: egtA (ACETH9_65680).
Xanthosine 5'-phosphate <=> GMP. ATP + Xanthosine 5'-phosphate + Ammonia <=> AMP + Diphosphate + GMP (R01230, EC 6.3.5.2). Catalysed by GMP synthase (glutamine-hydrolysing): guaA (ACETH9_43630).
Xanthosine 5'-phosphate <=> GMP. ATP + Xanthosine 5'-phosphate + L-Glutamine + H2O <=> AMP + Diphosphate + GMP + L-Glutamate (R01231, EC 6.3.5.2). Catalysed by GMP synthase (glutamine-hydrolysing): guaA.
Sulfate <=> Adenylyl sulfate. ATP + Sulfate <=> Diphosphate + Adenylyl sulfate (R00529, EC 2.7.7.4). Catalysed by sulfate adenylyltransferase subunit 2: cysD (ACETH9_57200).
Adenylyl sulfate <=> 3'-Phosphoadenylyl sulfate. ATP + Adenylyl sulfate <=> ADP + 3'-Phosphoadenylyl sulfate (R00509, EC 2.7.1.25). Catalysed by adenylylsulfate kinase: cysC (ACETH9_57210).
UDP-alpha-D-galactose <=> UDP-glucose. UDP-glucose <=> UDP-alpha-D-galactose (R00291, EC 5.1.3.2). Catalysed by UDP-glucose 4-epimerase: galE_1 (ACETH9_27590), galE_2 (ACETH9_29070), ACETH9_40340, galE_3 (ACETH9_62640).
O-Phospho-L-serine <=> L-Serine. O-Phospho-L-serine + H2O <=> L-Serine + Orthophosphate (R00582, EC 3.1.3.3). Catalysed by phosphoserine phosphatase: serB (ACETH9_16020).
Phenylpyruvate <=> L-Phenylalanine. L-Phenylalanine + 2-Oxoglutarate <=> Phenylpyruvate + L-Glutamate (R00694, EC 2.6.1.9). Catalysed by histidinol-phosphate aminotransferase: hisC_1, cobC, ACETH9_18530, hisC_2.
alpha-D-Glucose 6-phosphate <=> D-Glucose 1-phosphate. D-Glucose 1-phosphate <=> alpha-D-Glucose 6-phosphate (R00959, EC 5.4.2.2). Catalysed by phosphoglucomutase: pgm (ACETH9_04630).
Starch <=> D-Glucose 1-phosphate. Starch + Orthophosphate <=> Amylose + D-Glucose 1-phosphate (R02111, EC 2.4.1.1). Catalysed by 4-alpha-glucanotransferase: malQ (ACETH9_24050).
D-Glucose 1-phosphate <=> D-Glucose 6-phosphate (R08639, EC 5.4.2.2). Catalysed by phosphoglucomutase: pgm.
Ubiquinone + NADH + H+ => Ubiquinol + NAD+. Ubiquinone + NADH + H+ + 4 H+ <=> Ubiquinol + NAD+ + 4 H+ (R11945, EC 7.1.1.2). Catalysed by NADH-quinone oxidoreductase subunit D: ACETH9_39850; NADH-quinone oxidoreductase subunit F: nuoF (ACETH9_41430).
D-Ribose 5-phosphate + D-Glyceraldehyde 3-phosphate + L-Glutamine <=> Pyridoxal phosphate. D-Ribose 5-phosphate + D-Glyceraldehyde 3-phosphate + L-Glutamine <=> Pyridoxal phosphate + L-Glutamate + 3 H2O + Orthophosphate (R10089, EC 4.3.3.6). Catalysed by pyridoxal 5'-phosphate synthase pdxS subunit: pdxS (ACETH9_12960).
2-Oxoadipate <=> Glutaryl-CoA. 2-Oxoadipate + CoA + NAD+ <=> Glutaryl-CoA + CO2 + NADH + H+ (R01933, EC 1.2.1.-). Catalysed by dihydrolipoyl dehydrogenase: lpdA.
Fumarate <=> L-Aspartate. L-Aspartate <=> Fumarate + Ammonia (R00490, EC 4.3.1.1). Catalysed by aspartate ammonia-lyase: aspA (ACETH9_07150).
2-Oxoglutarate <=> L-Glutamate. 2 L-Glutamate + NADP+ <=> L-Glutamine + 2-Oxoglutarate + NADPH + H+ (R00114, EC 1.4.1.13). Catalysed by glutamate synthase (NADPH) large chain: gltB.
Acetate <=> Acetyl adenylate. ATP + Acetate <=> Diphosphate + Acetyl adenylate (R00316, EC 6.2.1.1). Catalysed by acetyl-CoA synthetase: acs_1, ibuL, acsA.
Acetyl adenylate <=> Acetyl-CoA. Acetyl adenylate + CoA <=> AMP + Acetyl-CoA (R00236, EC 6.2.1.1). Catalysed by acetyl-CoA synthetase: acs_1, ibuL, acsA.
Pyruvate <=> Acetyl-CoA. Pyruvate + CoA + NAD+ <=> Acetyl-CoA + CO2 + NADH + H+ (R00209, EC 1.2.1.104). Catalysed by pyruvate dehydrogenase E1 component: aceE_1 (ACETH9_19830), aceE_2 (ACETH9_21570); dihydrolipoyl dehydrogenase: lpdA.
Phosphoenolpyruvate <=> Pyruvate. Nucleoside triphosphate + Pyruvate <=> NDP + Phosphoenolpyruvate (R02320, EC 2.7.1.40). Catalysed by pyruvate kinase: pyk_1, pyk_2.
Enolpyruvoyl-2-diphospho-5'-guanosine <=> Dehydro coenzyme F420-0. Enolpyruvoyl-2-diphospho-5'-guanosine + 7,8-Didemethyl-8-hydroxy-5-deazariboflavin <=> GMP + Dehydro coenzyme F420-0 (R12648, EC 2.7.8.28). Catalysed by LPPG:FO 2-phospho-L-lactate transferase: cofD.
2-Oxoglutarate <=> Succinyl-CoA. 2-Oxoglutarate + CoA + NAD+ <=> Succinyl-CoA + CO2 + NADH + H+ (R08549, EC 1.2.1.105). Catalysed by dihydrolipoyl dehydrogenase: lpdA.
L-Phenylalanine <=> 2-Phenylacetamide. L-Phenylalanine + Oxygen <=> 2-Phenylacetamide + CO2 (R00698, EC 1.11.1.21). Catalysed by catalase-peroxidase: katG (ACETH9_68580).
4-Coumaryl alcohol <=> p-Hydroxyphenyl lignin (R04007, EC 1.11.1.21). Catalysed by catalase-peroxidase: katG.
Coniferyl alcohol <=> Guaiacyl lignin (R02596, EC 1.11.1.21). Catalysed by catalase-peroxidase: katG.
Sinapyl alcohol <=> Syringyl lignin (R03919, EC 1.11.1.21). Catalysed by catalase-peroxidase: katG.
Itaconate <=> Itaconyl-CoA. ATP + Itaconate + CoA <=> ADP + Orthophosphate + Itaconyl-CoA (R02404, EC 6.2.1.5). Catalysed by succinyl-CoA synthetase alpha subunit: sucD; succinyl-CoA synthetase beta subunit: sucC.
2-Deoxy-5-keto-D-gluconic acid 6-phosphate <=> 2-Deoxy-5-keto-D-gluconic acid. 2-Deoxy-5-keto-D-gluconic acid + ATP <=> 2-Deoxy-5-keto-D-gluconic acid 6-phosphate + ADP (R05661, EC 2.7.1.92). Catalysed by 5-dehydro-2-deoxygluconokinase: iolC (ACETH9_25190).
GDP <=> GTP. GTP + Pyruvate <=> GDP + Phosphoenolpyruvate (R00430, EC 2.7.1.40). Catalysed by pyruvate kinase: pyk_1, pyk_2.
Guanine <=> GMP. GMP + Diphosphate <=> Guanine + 5-Phospho-alpha-D-ribose 1-diphosphate (R01229, EC 2.4.2.8). Catalysed by hypoxanthine phosphoribosyltransferase: hpt (ACETH9_39720).
Xanthine <=> Xanthosine 5'-phosphate. Xanthosine 5'-phosphate + Diphosphate <=> Xanthine + 5-Phospho-alpha-D-ribose 1-diphosphate (R02142, EC 2.4.2.8). Catalysed by hypoxanthine phosphoribosyltransferase: hpt.
Tetrahydrofolate <=> 10-Formyltetrahydrofolate. 10-Formyltetrahydrofolate + H2O <=> Formate + Tetrahydrofolate (R00944, EC 3.5.1.10). Catalysed by formyltetrahydrofolate deformylase: purU (ACETH9_31020).
dATP <=> dADP. dATP + Pyruvate <=> dADP + Phosphoenolpyruvate (R01138, EC 2.7.1.40). Catalysed by pyruvate kinase: pyk_1, pyk_2.
IMP <=> Hypoxanthine. IMP + Diphosphate <=> Hypoxanthine + 5-Phospho-alpha-D-ribose 1-diphosphate (R01132, EC 2.4.2.8). Catalysed by hypoxanthine phosphoribosyltransferase: hpt.
3-Methyl-2-oxobutanoic acid <=> [Dihydrolipoyllysine-residue (2-methylpropanoyl)transferase] S-(2-methylpropanoyl)dihydrolipoyllysine. 3-Methyl-2-oxobutanoic acid + Enzyme N6-(lipoyl)lysine <=> [Dihydrolipoyllysine-residue (2-methylpropanoyl)transferase] S-(2-methylpropanoyl)dihydrolipoyllysine + CO2 (R01701, EC 1.2.4.4). Catalysed by 2-oxoisovalerate dehydrogenase E1 component subunit alpha: pdhA_1, pdhA_2.
2-Oxobutanoate <=> 2-(alpha-Hydroxypropyl)thiamine diphosphate. 2-Oxobutanoate + Thiamin diphosphate <=> 2-(alpha-Hydroxypropyl)thiamine diphosphate + CO2 (R10996, EC 1.2.4.4). Catalysed by 2-oxoisovalerate dehydrogenase E1 component subunit alpha: pdhA_1, pdhA_2.
2-(alpha-Hydroxypropyl)thiamine diphosphate <=> Enzyme N6-(S-propyldihydrolipoyl)lysine. 2-(alpha-Hydroxypropyl)thiamine diphosphate + Enzyme N6-(lipoyl)lysine <=> Enzyme N6-(S-propyldihydrolipoyl)lysine + Thiamin diphosphate (R10997, EC 1.2.4.4). Catalysed by 2-oxoisovalerate dehydrogenase E1 component subunit alpha: pdhA_1, pdhA_2.
(S)-3-Methyl-2-oxopentanoic acid <=> [Dihydrolipoyllysine-residue (2-methylpropanoyl)transferase] S-(2-methylbutanoyl)dihydrolipoyllysine. (S)-3-Methyl-2-oxopentanoic acid + Enzyme N6-(lipoyl)lysine <=> [Dihydrolipoyllysine-residue (2-methylpropanoyl)transferase] S-(2-methylbutanoyl)dihydrolipoyllysine + CO2 (R04225, EC 1.2.4.4). Catalysed by 2-oxoisovalerate dehydrogenase E1 component subunit alpha: pdhA_1, pdhA_2.
D-Fructose 1-phosphate <=> D-Fructose 1,6-bisphosphate. ATP + D-Fructose 1-phosphate <=> ADP + D-Fructose 1,6-bisphosphate (R13203, EC 2.7.1.56). Catalysed by 1-phosphofructokinase: pfkB (ACETH9_29750).
dCTP <=> dUTP. dCTP + H2O <=> dUTP + Ammonia (R02325, EC 3.5.4.13). Catalysed by dCTP deaminase: dcd (ACETH9_37620).
Uroporphyrinogen I <=> Coproporphyrinogen I. Uroporphyrinogen I <=> Coproporphyrinogen I + 4 CO2 (R04972, EC 4.1.1.37). Catalysed by uroporphyrinogen decarboxylase: hemE.
alpha-D-Ribose 1-phosphate <=> D-Ribose 5-phosphate (R01057, EC 5.4.2.2). Catalysed by phosphoglucomutase: pgm.
UMP <=> Uracil. UMP + Diphosphate <=> Uracil + 5-Phospho-alpha-D-ribose 1-diphosphate (R00966, EC 2.4.2.9). Catalysed by pyrimidine operon attenuation protein / uracil phosphoribosyltransferase: pyrR (ACETH9_12630).
L-Homocysteine <=> L-Methionine. S-Methyl-L-methionine + L-Homocysteine <=> 2 L-Methionine (R11063, EC 2.1.1.10). Catalysed by homocysteine S-methyltransferase: mmuM (ACETH9_57370).
3-Hydroxyanthranilate <=> Cinnavalininate. 2 3-Hydroxyanthranilate + 4 Oxygen <=> Cinnavalininate + 2 Superoxide + 2 Hydrogen peroxide + 2 H+ (R02670, EC 1.11.1.21). Catalysed by catalase-peroxidase: katG.
Nicotinate D-ribonucleotide <=> Deamino-NAD+. Deamino-NAD+ + H2O <=> AMP + Nicotinate D-ribonucleotide (R03004, EC 3.6.1.22). Catalysed by NAD+ diphosphatase: nudC (ACETH9_47700).
dGDP <=> dGTP. dGTP + Pyruvate <=> dGDP + Phosphoenolpyruvate (R01858, EC 2.7.1.40). Catalysed by pyruvate kinase: pyk_1, pyk_2.
Links Enzyme N6-(lipoyl)lysine + 4-Methyl-2-oxopentanoate and [Dihydrolipoyllysine-residue (2-methylpropanoyl)transferase] S-(3-methylbutanoyl)dihydrolipoyllysine. 4-Methyl-2-oxopentanoate + Enzyme N6-(lipoyl)lysine <=> [Dihydrolipoyllysine-residue (2-methylpropanoyl)transferase] S-(3-methylbutanoyl)dihydrolipoyllysine + CO2 (R01702, EC 1.2.4.4). Catalysed by 2-oxoisovalerate dehydrogenase E1 component subunit alpha: pdhA_1, pdhA_2.
7,8-Diaminononanoate <=> 8-Amino-7-(carboxyamino)nonanoate. 7,8-Diaminononanoate + CO2 <=> 8-Amino-7-(carboxyamino)nonanoate (R12933, EC 6.3.3.3). Catalysed by dethiobiotin synthetase: bioD.
Urea <=> HCO3-. Urea + 2 H2O <=> HCO3- + 2 Ammonia (R13420, EC 3.5.1.5). Catalysed by urease subunit gamma/beta: ureA (ACETH9_51010).
Maltose <=> D-Glucose. Amylose + n D-Glucose <=> n Maltose (R05196, EC 2.4.1.25). Catalysed by 4-alpha-glucanotransferase: malQ.
5-Oxoproline <=> L-Glutamate. ATP + 5-Oxoproline + 2 H2O <=> ADP + Orthophosphate + L-Glutamate (R00251, EC 3.5.2.9). Catalysed by 5-oxoprolinase (ATP-hydrolysing): ACETH9_11830.
Propanoate <=> Propanoyl-CoA. ATP + Propanoate + CoA <=> AMP + Diphosphate + Propanoyl-CoA (R00925, EC 6.2.1.1). Catalysed by acetyl-CoA synthetase: acs_1, ibuL, acsA.
3,4-Dihydroxymandelaldehyde <=> 3,4-Dihydroxyphenylethyleneglycol. 3,4-Dihydroxyphenylethyleneglycol + NAD+ <=> 3,4-Dihydroxymandelaldehyde + NADH + H+ (R04880, EC 1.1.1.1). Catalysed by acetaldehyde dehydrogenase / alcohol dehydrogenase: adhE.
N-Acetyl-D-glucosamine 6-phosphate <=> D-Glucosamine 6-phosphate. N-Acetyl-D-glucosamine 6-phosphate + H2O <=> D-Glucosamine 6-phosphate + Acetate (R02059, EC 3.5.1.25). Catalysed by N-acetylglucosamine-6-phosphate deacetylase: nagA (ACETH9_32070).
N-Acetyl-D-glucosamine 6-phosphate <=> N-Acetylmuramic acid 6-phosphate. (R)-Lactate + N-Acetyl-D-glucosamine 6-phosphate <=> N-Acetylmuramic acid 6-phosphate + H2O (R08555, EC 4.2.1.126). Catalysed by N-acetylmuramic acid 6-phosphate etherase: murQ (ACETH9_31940).
Cys-Gly <=> Glycine + L-Cysteine. Cys-Gly + H2O <=> L-Cysteine + Glycine (R00899, EC 3.4.11.2). Catalysed by aminopeptidase N: pepN_1 (ACETH9_18210), pepN_2 (ACETH9_23850), pepN_3 (ACETH9_23990).
R-S-Cysteinylglycine <=> S-Substituted L-cysteine. R-S-Cysteinylglycine + H2O <=> S-Substituted L-cysteine + Glycine (R04951, EC 3.4.11.2). Catalysed by aminopeptidase N: pepN_1, pepN_2, pepN_3.
Ethanol <=> Acetaldehyde. Ethanol + NAD+ <=> Acetaldehyde + NADH + H+ (R00754, EC 1.1.1.1). Catalysed by acetaldehyde dehydrogenase / alcohol dehydrogenase: adhE.
Butanal <=> Butanoyl-CoA. Butanal + CoA + NAD+ <=> Butanoyl-CoA + NADH + H+ (R01172, EC 1.2.1.10). Catalysed by acetaldehyde dehydrogenase / alcohol dehydrogenase: adhE.
Mannitol <=> D-Mannitol 1-phosphate. D-Mannitol 1-phosphate + H2O <=> Mannitol + Orthophosphate (R02167, EC 3.1.3.22). Catalysed by mannitol-1-/sugar-/sorbitol-6-phosphatase: ACETH9_21350.
Nicotinamide D-ribonucleotide <=> NAD+. NAD+ + H2O <=> AMP + Nicotinamide D-ribonucleotide (R00103, EC 3.6.1.22). Catalysed by NAD+ diphosphatase: nudC.
Nicotinamide D-ribonucleotide <=> NAD+. ATP + Nicotinamide D-ribonucleotide <=> Diphosphate + NAD+ (R00137, EC 2.7.7.18). Catalysed by nicotinate-nucleotide adenylyltransferase: nadD.
Glutaminyl-tRNA <=> L-Glutamyl-tRNA(Gln). Glutaminyl-tRNA + L-Glutamate + Orthophosphate + ADP <=> L-Glutamyl-tRNA(Gln) + L-Glutamine + ATP + H2O (R03905, EC 6.3.5.7). Catalysed by aspartyl-tRNA(Asn)/glutamyl-tRNA(Gln) amidotransferase subunit B: gatB (ACETH9_50790).
trans-3-Chloroallyl aldehyde <=> trans-3-Chloro-2-propene-1-ol. trans-3-Chloro-2-propene-1-ol + NAD+ <=> trans-3-Chloroallyl aldehyde + NADH + H+ (R05233, EC 1.1.1.1). Catalysed by acetaldehyde dehydrogenase / alcohol dehydrogenase: adhE.
cis-3-Chloroallyl aldehyde <=> cis-3-Chloro-2-propene-1-ol. cis-3-Chloro-2-propene-1-ol + NAD+ <=> cis-3-Chloroallyl aldehyde + NADH + H+ (R05234, EC 1.1.1.1). Catalysed by acetaldehyde dehydrogenase / alcohol dehydrogenase: adhE.
Cobalt-precorrin 3 <=> Cobalt-precorrin 4. Cobalt-precorrin 3 + S-Adenosyl-L-methionine <=> Cobalt-precorrin 4 + S-Adenosyl-L-homocysteine (R05809, EC 2.1.1.131). Catalysed by cobalt-precorrin 5A hydrolase / cobalt-factor III methyltransferase / precorrin-3B C17-methyltransferase: cobJ.
(S)-2-Aminobutanoate <=> gamma-L-Glutamyl-L-2-aminobutyrate. ATP + L-Glutamate + (S)-2-Aminobutanoate <=> ADP + Orthophosphate + gamma-L-Glutamyl-L-2-aminobutyrate (R10993, EC 6.3.2.2). Catalysed by glutamate---cysteine ligase: egtA.

[Other genes on the map]
atpE (ACETH9_49440): F-type H+-transporting ATPase subunit c [K02110]
atpA (ACETH9_49470): F-type H+/Na+-transporting ATPase subunit alpha [K02111; EC 7.1.2.2, 7.2.2.1]
coxB (ACETH9_19530): cytochrome c oxidase subunit II [K02275; EC 7.1.1.9]
ftsI (ACETH9_18910): cell division protein FtsI (penicillin-binding protein 3) [K03587; EC 3.4.16.4]

This pathway is Metabolic pathways - Streptomyces bungoensis E-12.
KEGG pathway sbun01100
Class: Pathway map

[Modules complete in this genome]
De novo purine biosynthesis, PRPP + glutamine => IMP (M00048)
NADH:quinone oxidoreductase, prokaryotes (M00144)
Purine degradation, xanthine => urea (M00546)
Cytochrome c oxidase, prokaryotes (M00155)
UDP-Glc biosynthesis, Glc => UDP-Glc (M00549)
Isoleucine biosynthesis, threonine => 2-oxobutanoate => isoleucine (M00570)
F-type ATPase, prokaryotes and chloroplasts (M00157)
UDP-GlcNAc biosynthesis, prokaryotes, Fru-6P => UDP-GlcNAc (M00909)
UDP-MurNAc biosynthesis, Fru-6P => UDP-MurNAc (M00995)
